1403336.3 (emmamglass/PATHGENN): Glycerophospholipid metabolism
Organism: Porphyromonas gingivalis AJW4
13 reactions and 10 genes.
The model file names no subsystems; reactions are grouped by the subsystem or pathway that their identifiers have in BiGG, VMH, KEGG or MetaCyc, so a group may be only a fragment of its pathway.
The model names genes by KEGG entries, such as pgn:PGN_1464. These are probably homologs, not this organism's own genes.

- Phosphatidylglycerophosphate + H2O <-> Phosphatidylglycerol + Phosphate in the cytosol. Phosphatidylglycerophosphate phosphohydrolase (EC 3.1.3.27), encoded by pgn:PGN_1464.
- 2 Phosphatidylglycerol <-> Glycerol + Cardiolipin in the cytosol. cardiolipin synthase (EC 2.7.8.-), encoded by pgn:PGN_0466 or xph:XppCFBP6546_13635.
- L-1-Lysophosphatidylethanolamine + H2O <-> Carboxylic acid + Glycerophosphoethanolamine + H+ in the cytosol. L-2-Lysophosphatidylethanolamine aldehydohydrolase (EC 3.1.1.5), encoded by aym:YM304_37040.
- L-2-Lysophosphatidylethanolamine + H2O <-> Carboxylic acid + H+ + Glycerophosphoethanolamine in the cytosol. 1-Acyl-sn-glycero-3-phosphoethanolamine aldehydohydrolase (EC 3.1.1.5), encoded by aym:YM304_37040.
- 2-Lysolecithin + H2O <-> Carboxylic acid + H+ + Glycerophosphocholine in the cytosol. 2-Lysophosphatidylcholine Acylhydrolase (EC 3.1.1.5), encoded by aym:YM304_37040.
- 3-Lysolecithin + H2O <-> Glycerophosphocholine + Fatty acid + H+ in the cytosol. 2-Acyl-sn-glycero-3-phosphocholine acylhydrolase (EC 3.1.1.5), encoded by aym:YM304_37040.
- Lecithin + H2O <-> Choline + H+ + 1,2-diacyl-sn-glycerol 3-phosphate in the cytosol. Phosphatidylcholine phosphatidohydrolase (EC 3.1.4.4), encoded by ttk:TST_1134.
- 1,2-diacyl-sn-glycerol 3-phosphate + CTP <-> PPi + CDP-diacylglycerol in the cytosol. CTP:phosphatidate cytidyltransferase (EC 2.7.7.41), encoded by pgi:PG_0046.
- Phosphatidylethanolamine + H2O <-> H+ + Aminoethanol + 1,2-diacyl-sn-glycerol 3-phosphate in the cytosol. Phosphatidylethanolamine phosphatidohydrolase (EC 3.1.4.4), encoded by ttk:TST_1134.
- Glycerol-3-phosphate + CTP <-> CDPglycerol + PPi in the cytosol. CTP:sn-glycerol-3-phosphate cytidylyltransferase (EC 2.7.7.39), encoded by pgi:PG_2068.
- NAD + Glycerol-3-phosphate <-> NADH + H+ + Glycerone-phosphate in the cytosol. 1.1.1.8-RXN (EC 1.1.1.94), encoded by laqu:R2C4_18285 or pgi:PG_1369.
- NADP + Glycerol-3-phosphate <-> NADPH + H+ + Glycerone-phosphate in the cytosol. Glycerol-3-Phosphate Dehydrogenase (Nad(P)+)-(Nadp) (EC 1.1.1.94), encoded by laqu:R2C4_18285 or pgi:PG_1369.
- H+ + ps_BS <-> CO2 + Phosphatidylethanolamine in the cytosol. Phsophatidyl-L-serine carboxy-lyase (EC 4.1.1.65), encoded by pgi:PG_0965.

Genes: pgn:PGN_1464, pgn:PGN_0466, xph:XppCFBP6546_13635, aym:YM304_37040, pgi:PG_0046, ttk:TST_1134, pgi:PG_2068, laqu:R2C4_18285, pgi:PG_1369, pgi:PG_0965